One subsystem of SRR9222262.asm1 (Gibbons-Lab/2021_microbiome_course_data), a genome-scale metabolic model of an organism or community that the file does not name: 5 reactions and 6 genes.
The model file names no subsystems; reactions are grouped by the subsystem or pathway that their identifiers have in BiGG, VMH, KEGG or MetaCyc, so a group may be only a fragment of its pathway.

1. 2-dehydro-3-deoxy-phosphogluconate aldolase, EC 4.1.3.16, 4.1.3.42
   4 Hydroxy 2 oxoglutarate <-> Glyoxylate + Pyruvate  (cytosol)
   Genes: k141_14_24 and k141_36_51

2. Glyoxylate oxidase
   Glyoxylate + H2O + NAD+ -> 2 H+ + NADH + Oxalate  (cytosol)
   Genes: k141_30_161

3. Serine-glyoxilate aminotransferase, EC 2.6.1.45
   Glyoxylate + L-Serine <-> Glycine + Hydroxypyruvate  (cytosol)

4. Glycolate oxidase, EC 1.1.3.15
   Glycolate + O2 -> Glyoxylate + Hydrogen peroxide  (cytosol)
   Genes: k141_53_174

5. (3R)-3-Hydroxybutanoyl-CoA hydro-lyase, EC 4.2.1.55
   (R)-3-Hydroxybutyryl-CoA <-> Crotonoyl-CoA + H2O  (cytosol)
   Genes: k141_37_7 or k141_74_211

Genes: k141_14_24, k141_36_51, k141_30_161, k141_53_174, k141_37_7, k141_74_211

Subsystem: Glyoxylate and dicarboxylate metabolism